One subsystem of Cytophaga hutchinsonii ATCC 33406 SEED model (ModelSEED/ProjectNotebooks), a genome-scale metabolic model of Cytophaga hutchinsonii ATCC 33406: 7 reactions and 7 genes.

reaction | equation | compartment | EC | gene rule | PMID
Shikimate:NADP+ 5-oxidoreductase | NADP + Shikimate <=> NADPH + H+ + 3-Dehydroshikimate | cytosol | 1.1.1.25 | peg.6 | -
Phosphoenolpyruvate:D-erythrose-4-phosphate | H2O + Phosphoenolpyruvate + D-Erythrose4-phosphate => Phosphate + H+ + DAHP | cytosol | 2.5.1.54 | peg.684 | -
2-Dehydro-3-deoxy-D-arabino-heptonate 7-phosphate phosphate-lyase | DAHP => Phosphate + H+ + 5-Dehydroquinate | cytosol | 4.2.3.4 | peg.683 | -
3-Dehydroquinate hydro-lyase | 5-Dehydroquinate => H2O + 3-Dehydroshikimate | cytosol | 4.2.1.10 | peg.2595 | -
ATP:shikimate 3-phosphotransferase | ATP + Shikimate <=> ADP + 3-phosphoshikimate | cytosol | 2.7.1.71 | peg.3079 | -
Phosphoenolpyruvate:3-phosphoshikimate | Phosphoenolpyruvate + 3-phosphoshikimate <=> Phosphate + H+ + 5-O--1-Carboxyvinyl-3-phosphoshikimate | cytosol | 2.5.1.19 | peg.682 | -
5-O-(1-Carboxyvinyl)-3-phosphoshikimate phosphate-lyase | 5-O--1-Carboxyvinyl-3-phosphoshikimate => Phosphate + H+ + Chorismate | cytosol | 4.2.3.5 | peg.353 | -

Genes: peg.6, peg.682, peg.683, peg.2595, peg.684, peg.353, peg.3079

Subsystem: Common Pathway For Synthesis of Aromatic Compounds (DAHP synthase to chorismate)